Path2Models BMID000000141178: Vitamin B6 metabolism
Organism: Lactobacillus acidophilus (strain ATCC 700396 / NCK56 / N2 / NCFM)
7 reactions and 2 genes.
The model assigns no subsystems; reactions are grouped by the KEGG pathway of their KEGG reaction, so a group may be only a fragment of its pathway. Arrows are two-way because the pipeline did not curate directions.

reaction | equation | compartment | EC | gene rule | PMID
MNXR4534_i: ATP:pyridoxal 5'-phosphotransferase | H(+) + pyridoxamine 5'-phosphate(1-) + ADP <-> ATP + pyridoxaminium(1+) | intracellular | 2.7.1.35 | LBA1007 | -
MNXR3064_i: pyridoxamine-5'-phosphate phosphohydrolase | H2O + pyridoxamine 5'-phosphate(1-) <-> pyridoxaminium(1+) + phosphate | intracellular | 3.1.3.74 | LBA1007 | -
MNXR4539_i: ATP:pyridoxine 5'-phosphotransferase | H(+) + pyridoxine 5'-phosphate(2-) + ADP <-> ATP + pyridoxine | intracellular | 2.7.1.-, 2.7.1.35 | LBA1007 | -
MNXR4141_i: pyridoxine-5'-phosphate phosphohydrolase | H2O + pyridoxine 5'-phosphate(2-) <-> pyridoxine + phosphate | intracellular | 3.1.3.74 | LBA1007 | -
MNXR239_i: O-Phospho-4-hydroxy-L-threonine phospho-lyase (adding water) | H2O + 4-(phosphonooxy)-L-threonine <-> 4-hydroxy-L-threonine + phosphate | intracellular | 4.2.3.1 | LBA1214 | -
MNXR4538_i: ATP:pyridoxal 5'-phosphotransferase | H(+) + pyridoxal 5'-phosphate + ADP <-> ATP + pyridoxal | intracellular | 2.7.1.35 | LBA1007 | -
MNXR4543_i: pyridoxal-5'-phosphate phosphohydrolase | pyridoxal + phosphate <-> pyridoxal 5'-phosphate + H2O | intracellular | 3.1.3.74 | LBA1007 | -